One subsystem of Model Exported from COBRA Toolbox (emilpaulitz/PCM), a genome-scale metabolic model of Arabidopsis thaliana: 3 reactions and 3 genes.

1. beta-carotene 9-cis-all-trans isomerase, EC 5.2.1.14
   beta-Carotene ⇌ 9-cis-beta-Carotene  (chloroplast)
   Genes: D27

2. 9-cis-beta-carotene:O2 oxidoreductase (9',10'-cleaving), EC 1.13.11.68
   O2, oxygen + 9-cis-beta-Carotene ⇌ 9-cis-10'-Apo-beta-carotenal + beta-Ionone  (chloroplast)
   Genes: CCD7

3. 9-cis-10'-apo-beta-carotenal:O2 oxidoreductase (14,15-cleaving, carlactone-forming), EC 1.13.11.69
   2 O2, oxygen + 9-cis-10'-Apo-beta-carotenal ⇌ Carlactone + (2E,4E,6E)-7-Hydroxy-4-methylhepta-2,4,6-trienal  (chloroplast)
   Genes: CCD8

Subsystem: MetaCyc:5-deoxystrigol biosynthesis